Alanine and Aspartate Metabolism in an organism or community that the file does not name
Subsystem of SRR9275525.asm1 (Gibbons-Lab/2021_microbiome_course_data), a genome-scale metabolic model of an organism or community that the file does not name. It holds 7 reactions and 11 genes.
The model file names no subsystems; reactions are grouped by the subsystem or pathway that their identifiers have in BiGG, VMH, KEGG or MetaCyc, so a group may be only a fragment of its pathway.

1. Alanine racemase, EC 5.1.1.1
   L-Alanine ⇌ D-Alanine  (cytosol)
   Genes: k141_17_180 or k141_18_81
   Rhea 20249, 20250; KEGG R00401; MetaNetX MNXR95693

2. L-alanine transaminase, EC 2.6.1.2
   2-Oxoglutarate + L-Alanine ⇌ L-Glutamate + Pyruvate  (cytosol)
   Genes: k141_30_12 or k141_32_57
   Rhea 19453, 19454; KEGG R00258; MetaNetX MNXR95698

3. Aspartate transaminase, EC 2.6.1.1
   2-Oxoglutarate + L-Aspartate ⇌ L-Glutamate + Oxaloacetate  (cytosol)
   Genes: k141_14_112 or k141_14_162 or k141_30_12 or k141_32_57
   Rhea 21824, 21825; KEGG R00355; MetaNetX MNXR96079

4. Aspartate racemase, EC 5.1.1.13
   D-Aspartate ⇌ L-Aspartate  (cytosol)
   Genes: k141_33_109
   Rhea 14973, 14974; KEGG R00491; MetaNetX MNXR96097

5. Asparagine synthase (glutamine-hydrolysing), EC 6.3.5.4
   L-Aspartate + ATP + L-Glutamine + H2O → AMP + L-Asparagine + L-Glutamate + H+ + Diphosphate  (cytosol)
   Genes: k141_15_64 or k141_33_119
   Rhea 12228, 12229; KEGG R00578; MetaNetX MNXR96059

6. L-asparaginase, EC 3.5.1.1, 3.5.1.38, 3.5.5.4
   L-Asparagine + H2O → L-Aspartate + Ammonium  (cytosol)
   Genes: k141_15_64 or k141_26_1 or k141_29_31 or k141_33_119
   Rhea 21016, 21017; KEGG R00485; MetaNetX MNXR96056

7. Asparagine synthetase, EC 6.3.1.1, 6.3.5.4
   L-Aspartate + ATP + Ammonium → AMP + L-Asparagine + H+ + Diphosphate  (cytosol)
   Genes: k141_33_119
   Rhea 11372, 11373; KEGG R00483; MetaNetX MNXR96060

Genes: k141_17_180, k141_18_81, k141_30_12, k141_32_57, k141_15_64, k141_26_1, k141_29_31, k141_33_119, k141_33_109, k141_14_112, k141_14_162